One subsystem of EMBL GEMs Porphyromonas endodontalis ATCC 35406, a genome-scale metabolic model of Porphyromonas endodontalis ATCC 35406: 9 reactions and 9 genes.
The model file names no subsystems; reactions are grouped by the subsystem or pathway that their identifiers have in BiGG, VMH, KEGG or MetaCyc, so a group may be only a fragment of its pathway.

- NADP+ + D-Serine <=> 2-Aminomalonate semialdehyde + H+ + NADPH in the cytosol. D-serine dehydrogenase, encoded by LA319_RS07055 [WP_004334074_1].
- NADP+ + L-Serine <=> 2-Aminomalonate semialdehyde + H+ + NADPH in the cytosol. L-serine dehydrogenase (EC 1.1.1.276), encoded by LA319_RS07055 [WP_004334074_1].
- ATP + (R)-Glycerate => D-Glycerate 2-phosphate + ADP + H+ in the cytosol. Glycerate kinase (EC 2.7.1.31), no gene assigned.
- 3-Phospho-D-glycerate + NAD+ => 3-Phosphohydroxypyruvate + H+ + NADH in the cytosol. Phosphoglycerate dehydrogenase (EC 1.1.1.95), encoded by LA319_RS07020 [WP_004334053_1].
- 3-Phosphohydroxypyruvate + L-Glutamate => 2-Oxoglutarate + O-Phospho-L-serine in the cytosol. Phosphoserine transaminase (EC 2.6.1.52), encoded by serC [WP_040580986_1].
- H2O + O-Phospho-L-serine => Phosphate + L-Serine in the cytosol. Phosphoserine phosphatase (L-serine) (EC 3.1.3.3), encoded by serB [WP_040580630_1].
- L-Serine + 5,6,7,8-Tetrahydrofolate <=> Glycine + H2O + 5,10-Methylenetetrahydrofolate in the cytosol. Glycine hydroxymethyltransferase, reversible (EC 2.1.2.1), encoded by glyA [WP_004333270_1].
- Acetyl-CoA + Glycine <=> L-2-Amino-3-oxobutanoate + CoA in the cytosol. Glycine C-acetyltransferase (EC 2.3.1.37), encoded by spt [WP_004332021_1] or kbl [WP_004334297_1].
- L-Serine => Ammonium + Pyruvate in the cytosol. L-serine deaminase (EC 4.3.1.19), encoded by WP_040579955.1 or LA319_RS04705 [WP_052296664_1].

Genes: LA319_RS07055, glyA, spt, kbl, LA319_RS07020, serC, serB, WP_040579955.1, LA319_RS04705

Subsystem: Glycine and Serine Metabolism